A KEGG organism pathway
Organism: Plantactinospora sp. BC1 (Prokaryotes > Bacteria > Actinomycetota > Plantactinospora)
Derived from the reference map by orthology, which does not show that the pathway is active here.

Reaction sequence 1:
(1) D-Galactose <=> alpha-D-Galactose (R10619, EC 5.1.3.3). Catalysed by aldose 1-epimerase: C6361_19600.
(2) alpha-D-Galactose => alpha-D-Galactose 1-phosphate. ATP + alpha-D-Galactose <=> ADP + alpha-D-Galactose 1-phosphate (R01092, EC 2.7.1.6). Catalysed by galactokinase: galK (C6361_12380).
(3) alpha-D-Galactose 1-phosphate + UDP-glucose <=> UDP-alpha-D-galactose + D-Glucose 1-phosphate. UDP-glucose + alpha-D-Galactose 1-phosphate <=> D-Glucose 1-phosphate + UDP-alpha-D-galactose (R00955, EC 2.7.7.12). Catalysed by UDPglucose--hexose-1-phosphate uridylyltransferase: galT (C6361_33260).
(4) UDP-alpha-D-galactose <=> UDP-glucose. UDP-glucose <=> UDP-alpha-D-galactose (R00291, EC 5.1.3.2). Catalysed by UDP-glucose 4-epimerase: C6361_10780, C6361_11730, galE (C6361_12385), galE (C6361_15065), C6361_32105.

Further reactions:
D-Galactonate => 2-Dehydro-3-deoxy-D-galactonate. D-Galactonate <=> 2-Dehydro-3-deoxy-D-galactonate + H2O (R03033, EC 4.2.1.6). Catalysed by galactonate dehydratase: C6361_22605, C6361_28805.
D-Tagatose 6-phosphate <=> D-Tagatose 1,6-bisphosphate. D-Tagatose 6-phosphate + ATP <=> D-Tagatose 1,6-bisphosphate + ADP (R03236, EC 2.7.1.11). Catalysed by ATP-dependent phosphofructokinase / diphosphate-dependent phosphofructokinase: C6361_34795.
D-Tagatose 1,6-bisphosphate <=> Glycerone phosphate + D-Glyceraldehyde 3-phosphate (R01069, EC 4.1.2.40). Catalysed by D-tagatose-1,6-bisphosphate aldolase subunit GatZ/KbaZ: C6361_01605.
D-Galactose <=> D-Tagatose (R13545, EC 5.3.1.4). Catalysed by L-arabinose isomerase: C6361_07120, C6361_21930.
Lactose => alpha-D-Glucose + D-Galactose. Lactose + H2O <=> alpha-D-Glucose + D-Galactose (R01678, EC 3.2.1.23). Catalysed by beta-galactosidase: C6361_00715.
alpha-D-Glucose <=> alpha-D-Glucose 6-phosphate. ATP + alpha-D-Glucose <=> ADP + alpha-D-Glucose 6-phosphate (R01786, EC 2.7.1.2). Catalysed by glucokinase: C6361_08865, C6361_10835, C6361_13575, C6361_25190, C6361_34860.
Galactan => D-Galactose. Galactan + H2O <=> D-Galactose + Galactan (R01105, EC 3.2.1.23). Catalysed by beta-galactosidase: C6361_00715; beta-galactosidase: C6361_00635, C6361_08235, C6361_16130, C6361_27575, C6361_33270.
alpha-D-Galactosyl-(1->3)-1D-myo-inositol <=> D-Galactose + myo-Inositol. alpha-D-Galactosyl-(1->3)-1D-myo-inositol + H2O <=> myo-Inositol + D-Galactose (R01194, EC 3.2.1.22). Catalysed by alpha-galactosidase: C6361_01335, C6361_22580, C6361_22695, C6361_28835, C6361_28840.
Raffinose => Sucrose. Raffinose + H2O <=> D-Galactose + Sucrose (R01103, EC 3.2.1.22). Catalysed by alpha-galactosidase: C6361_01335, C6361_22580, C6361_22695, C6361_28835, C6361_28840.
Sucrose => D-Glucose + D-Fructose. Sucrose + H2O <=> D-Fructose + D-Glucose (R00801, EC 3.2.1.20). Catalysed by alpha-glucosidase: C6361_12425, C6361_12450, C6361_21225, C6361_32140.
Melibiose => D-Galactose + D-Glucose. Melibiose + H2O <=> D-Galactose + D-Glucose (R01101, EC 3.2.1.22). Catalysed by alpha-galactosidase: C6361_01335, C6361_22580, C6361_22695, C6361_28835, C6361_28840.
Stachyose => D-Galactose + Raffinose. Stachyose + H2O <=> Raffinose + D-Galactose (R03634, EC 3.2.1.22). Catalysed by alpha-galactosidase: C6361_01335, C6361_22580, C6361_22695, C6361_28835, C6361_28840.
D-Gal alpha 1->6D-Gal alpha 1->6D-Glucose => Melibiose + D-Galactose. D-Gal alpha 1->6D-Gal alpha 1->6D-Glucose + H2O <=> D-Galactose + Melibiose (R05549, EC 3.2.1.22). Catalysed by alpha-galactosidase: C6361_01335, C6361_22580, C6361_22695, C6361_28835, C6361_28840.
D-Glucose 1-phosphate <=> UDP-glucose. UTP + D-Glucose 1-phosphate <=> Diphosphate + UDP-glucose (R00289, EC 2.7.7.9). Catalysed by UTP--glucose-1-phosphate uridylyltransferase: C6361_12130.
D-Glucose 1-phosphate <=> alpha-D-Glucose 6-phosphate (R00959, EC 5.4.2.2). Catalysed by phosphoglucomutase: C6361_29110.
3-beta-D-Galactosyl-sn-glycerol <=> Glycerol + D-Galactose. 3-beta-D-Galactosyl-sn-glycerol + H2O <=> D-Galactose + Glycerol (R01104, EC 3.2.1.22). Catalysed by alpha-galactosidase: C6361_01335, C6361_22580, C6361_22695, C6361_28835, C6361_28840.
Epimelibiose <=> D-Mannose + D-Galactose. Epimelibiose + H2O <=> D-Mannose + D-Galactose (R01329, EC 3.2.1.22). Catalysed by alpha-galactosidase: C6361_01335, C6361_22580, C6361_22695, C6361_28835, C6361_28840.
Melibiitol <=> D-Sorbitol + D-Galactose. Melibiitol + H2O <=> D-Sorbitol + D-Galactose (R02926, EC 3.2.1.22). Catalysed by alpha-galactosidase: C6361_01335, C6361_22580, C6361_22695, C6361_28835, C6361_28840.
D-Galactosamine 6-phosphate => D-Tagatose 6-phosphate. D-Galactosamine 6-phosphate + H2O <=> D-Tagatose 6-phosphate + Ammonia (R08365, EC 3.5.99.-). Catalysed by D-galactosamine 6-phosphate deaminase/isomerase: C6361_01600.

Compounds on the reference map, across all species:
UDP-glucose; D-Glucose; UDP-alpha-D-galactose; D-Fructose 6-phosphate; Sucrose; D-Fructose; D-Glucose 1-phosphate; Glycerone phosphate; Glycerol; D-Glyceraldehyde 3-phosphate; D-Galactose; myo-Inositol; D-Mannose; Lactose; alpha-D-Glucose; alpha-D-Galactose 1-phosphate; Raffinose; D-Glyceraldehyde; alpha-D-Glucose 6-phosphate; D-Sorbitol; D-Tagatose; D-Galactonate; alpha-D-Galactose; D-Tagatose 6-phosphate; D-Galactose 6-phosphate; N-Acetyl-D-galactosamine; 2-Dehydro-3-deoxy-D-galactonate; alpha-D-Galactosyl-(1->3)-1D-myo-inositol; 2-Dehydro-3-deoxy-6-phospho-D-galactonate; Stachyose; Galactitol; D-Galactosamine; D-Galactono-1,5-lactone; D-Galactono-1,4-lactone; UDP-alpha-D-galactofuranose; D-Tagatose 1,6-bisphosphate; Lactose 6'-phosphate; Melibiitol; Epimelibiose; 3-beta-D-Galactosyl-sn-glycerol; Melibiose; D-Gal alpha 1->6D-Gal alpha 1->6D-Glucose; Galactan; Galactitol 1-phosphate; N-Acetyl-D-galactosamine 6-phosphate; D-Galactosamine 6-phosphate

The pathway described above: Galactose metabolism - Plantactinospora sp. BC1
KEGG pathway plab00052
Class: Metabolism > Carbohydrate metabolism

Modules complete in this genome:
Galactose degradation, Leloir pathway, galactose => alpha-D-glucose-1P (M00632)
UDP-Gal biosynthesis, Gal => UDP-Gal (M00554)

Related pathways:
Glycolysis / Gluconeogenesis; Pentose phosphate pathway; Pentose and glucuronate interconversions; Fructose and mannose metabolism; Amino sugar and nucleotide sugar metabolism
